One subsystem of ModelinRefCondition_adn (SystemsBioinformatics/cbmpy), a genome-scale metabolic model of an organism or community that the file does not name: 3 reactions.
The model file names no subsystems; reactions are grouped by the subsystem or pathway that their identifiers have in BiGG, VMH, KEGG or MetaCyc, so a group may be only a fragment of its pathway.

reaction | equation | compartment | EC | gene rule | PMID
phosphoenolpyruvate carboxylase | CO2 + H2O + Phosphoenolpyruvate -> H+ + Phosphate + Oxaloacetate | cytosol | 4.1.1.31 | - | -
inorganic diphosphatase | H2O + Diphosphate -> H+ + 2 Phosphate | cytosol | 3.6.1.1 | - | -
malic enzyme (NAD) | Nicotinamide adenine dinucleotide phosphate + L-Malate -> CO2 + Nicotinamide adenine dinucleotide phosphate - reduced + Pyruvate | cytosol | 1.1.1.38, 1.1.1.39 | - | -

Subsystem: Anaplerotic Reactions